One subsystem of Achromobacter xylosoxidans GCA_001275875.1 (cristalzucsd/Achromobacter_xylosoxidans), a genome-scale metabolic model of Achromobacter xylosoxidans: 113 reactions and 66 genes.
The model file names no subsystems; reactions are grouped by the subsystem or pathway that their identifiers have in BiGG, VMH, KEGG or MetaCyc, so a group may be only a fragment of its pathway.

1. Phosphoglucosamine mutase, EC 5.4.2.10
   D-Glucosamine 1-phosphate <=> D-Glucosamine 6-phosphate  (cytoplasm)
   Genes: G_KOQ40238__46__1 [KOQ40238.1]

2. UTP-glucose-1-phosphate uridylyltransferase (irreversible), EC 2.7.7.9, 2.7.7.64
   H+ + UTP + D-Glucose 1-phosphate => Diphosphate + UDPglucose  (cytoplasm)
   Genes: G_KOQ46570__46__1 [KOQ46570.1]

3. UDPglucose 6-dehydrogenase, EC 1.1.1.22
   2 Nicotinamide adenine dinucleotide + UDPglucose + H2O => 3 H+ + 2 Nicotinamide adenine dinucleotide - reduced + UDP-D-glucuronate  (cytoplasm)
   Genes: G_KOQ41826__46__1 [KOQ41826.1] or G_KOQ37708__46__1 [KOQ37708.1]

4. Undecaprenyl-phosphate glucose phosphotransferase
   UDPglucose + Undecaprenyl phosphate <=> Undecaprenol-diphosphate-glucose + UMP  (cytoplasm)
   Genes: G_KOQ41658__46__1 [KOQ41658.1]

5. Glucosamine-1-phosphate N-acetyltransferase, EC 2.3.1.4, 2.3.1.157
   D-Glucosamine 1-phosphate + Acetyl-CoA => H+ + N-Acetyl-D-glucosamine 1-phosphate + Coenzyme A  (cytoplasm)
   Genes: G_KOQ41828__46__1 [KOQ41828.1]

6. UDP-N-acetylglucosamine diphosphorylase, EC 2.7.7.23
   H+ + N-Acetyl-D-glucosamine 1-phosphate + UTP => Diphosphate + UDP-N-acetyl-D-glucosamine  (cytoplasm)
   Genes: G_KOQ41828__46__1 [KOQ41828.1]

7. UDP-N-acetylglucosamine 1-carboxyvinyltransferase, EC 2.5.1.7
   Phosphoenolpyruvate + UDP-N-acetyl-D-glucosamine => Phosphate + UDP-N-acetyl-3-O-(1-carboxyvinyl)-D-glucosamine  (cytoplasm)
   Genes: G_KOQ35849__46__1 [KOQ35849.1] or G_KOQ43243__46__1 [KOQ43243.1]

8. UDP-N-acetylenolpyruvoylglucosamine reductase, EC 1.3.1.98
   H+ + UDP-N-acetyl-3-O-(1-carboxyvinyl)-D-glucosamine + Nicotinamide adenine dinucleotide phosphate - reduced => UDP-N-acetylmuramate + Nicotinamide adenine dinucleotide phosphate  (cytoplasm)
   Genes: G_KOQ41950__46__1 [KOQ41950.1]

9. UDP-N-acetylmuramoyl-L-alanine synthetase, EC 6.3.2.8
   UDP-N-acetylmuramate + ATP + L-Alanine => H+ + ADP + Phosphate + UDP-N-acetylmuramoyl-L-alanine  (cytoplasm)
   Genes: G_KOQ44628__46__1 [KOQ44628.1]

10. UDP-N-acetylmuramoyl-L-alanyl-D-glutamate synthetase, EC 6.3.2.9
   ATP + UDP-N-acetylmuramoyl-L-alanine + D-Glutamate => H+ + ADP + Phosphate + UDP-N-acetylmuramoyl-L-alanyl-D-glutamate  (cytoplasm)
   Genes: G_KOQ44625__46__1 [KOQ44625.1]

11. UDP-N-acetylmuramoyl-L-alanyl-D-glutamyl-meso-2,6-diaminopimelate synthetase, EC 6.3.2.13
   ATP + Meso-2,6-Diaminoheptanedioate + UDP-N-acetylmuramoyl-L-alanyl-D-glutamate => H+ + ADP + Phosphate + UDP-N-acetylmuramoyl-L-alanyl-D-gamma-glutamyl-meso-2,6-diaminopimelate  (cytoplasm)
   Genes: G_KOQ44623__46__1 [KOQ44623.1]

12. UDP-N-acetylmuramoyl-L-alanyl-D-glutamyl-meso-2,6-diaminopimeloyl-D-alanyl-D-alanine synthetase, EC 6.3.2.10
   ATP + UDP-N-acetylmuramoyl-L-alanyl-D-gamma-glutamyl-meso-2,6-diaminopimelate + D-Alanyl-D-alanine => H+ + ADP + Phosphate + UDP-N-acetylmuramoyl-L-alanyl-D-glutamyl-meso-2,6-diaminopimeloyl-D-alanyl-D-alanine  (cytoplasm)
   Genes: G_KOQ44623__46__1 [KOQ44623.1]

13. Phospho-N-acetylmuramoyl-pentapeptide-transferase (meso-2,6-diaminopimelate), EC 2.7.8.13
   UDP-N-acetylmuramoyl-L-alanyl-D-glutamyl-meso-2,6-diaminopimeloyl-D-alanyl-D-alanine + Undecaprenyl phosphate => UMP + Undecaprenyl-diphospho-N-acetylmuramoyl-L-alanyl-D-glutamyl-meso-2,6-diaminopimeloyl-D-alanyl-D-alanine  (cytoplasm)
   Genes: G_KOQ44624__46__1 [KOQ44624.1]

14. UDP-N-acetylglucosamine-N-acetylmuramyl-(pentapeptide)pyrophosphoryl-undecaprenol N-acetylglucosamine transferase, EC 2.4.1.227
   Undecaprenyl-diphospho-N-acetylmuramoyl-L-alanyl-D-glutamyl-meso-2,6-diaminopimeloyl-D-alanyl-D-alanine + UDP-N-acetyl-D-glucosamine => H+ + Undecaprenyl-diphospho-N-acetylmuramoyl-(N-acetylglucosamine)-L-ala-D-glu-meso-2,6-diaminopimeloyl-D-ala-D-ala + UDP  (cytoplasm)
   Genes: G_KOQ44627__46__1 [KOQ44627.1]

15. UDP-N-acetylglucosamine 2-epimerase, EC 5.1.3.14
   UDP-N-acetyl-D-glucosamine <=> UDP-N-acetyl-D-mannosamine  (cytoplasm)
   Genes: G_KOQ45972__46__1 [KOQ45972.1]

16. UDP-N-acetyl-D-mannosamine oxidoreductase, EC 1.1.1.336
   2 Nicotinamide adenine dinucleotide + UDP-N-acetyl-D-mannosamine + H2O => 3 H+ + UDP-N-acetyl-D-mannosaminouronate + 2 Nicotinamide adenine dinucleotide - reduced  (cytoplasm)
   Genes: G_KOQ45627__46__1 [KOQ45627.1]

17. UDP-N-acetylglucosamine:undecaprenylphosphate N-acetylglucosamine -1-phosphate transferase
   UDP-N-acetyl-D-glucosamine + Undecaprenyl phosphate => UMP + Undecaprenyl diphospho N-acetyl-glucosamine  (cytoplasm)
   Genes: G_KOQ45595__46__1 [KOQ45595.1]

18. Glutamine-fructose-6-phosphate transaminase, EC 2.6.1.16
   L-Glutamine + D-Fructose 6-phosphate => L-Glutamate + D-Glucosamine 6-phosphate  (cytoplasm)
   Genes: G_KOQ41823__46__1 [KOQ41823.1]

19. Glutamate racemase, EC 5.1.1.3
   D-Glutamate <=> L-Glutamate  (cytoplasm)
   Genes: G_KOQ42778__46__1 [KOQ42778.1]

20. Mannose-1-phosphate guanylyltransferase (GDP), EC 2.7.7.22
   H+ + D-Mannose 1-phosphate + GDP => Phosphate + GDP-D-mannose  (cytoplasm)
   Genes: G_KOQ41657__46__1 [KOQ41657.1]

21. GDP-D-mannose dehydratase, EC 4.2.1.47
   GDP-D-mannose => H2O + GDP-4-dehydro-6-deoxy-D-mannose  (cytoplasm)
   Genes: G_KOQ41656__46__1 [KOQ41656.1]

22. GDP-4-dehydro-6-deoxy-D-mannose epimerase, EC 5
   GDP-4-dehydro-6-deoxy-D-mannose => GDP-4-oxo-L-fucose  (cytoplasm)
   Genes: G_KOQ41655__46__1 [KOQ41655.1]

23. GDP-4-oxo-L-fucose reductase, EC 1.1.1.271
   H+ + GDP-4-oxo-L-fucose + Nicotinamide adenine dinucleotide phosphate - reduced => Nicotinamide adenine dinucleotide phosphate + GDP-L-fucose  (cytoplasm)
   Genes: G_KOQ41655__46__1 [KOQ41655.1]

24. GDP-mannose mannosyl hydrolase
   GDP-D-mannose + H2O => H+ + GDP + D-Mannose  (cytoplasm)
   Genes: G_KOQ41662__46__1 [KOQ41662.1]

25. Myo-inositol 1-phosphatase, EC 3.1.3.25
   1D-myo-Inositol 1-phosphate + H2O => Phosphate + Myo-Inositol  (cytoplasm)
   Genes: G_KOQ44839__46__1 [KOQ44839.1] or G_KOQ44317__46__1 [KOQ44317.1]

26. Fatty-acid-CoA ligase (hexadecanoate transport via vectoral Co-A coupling)
   Hexadecanoate (n-C16:0) [periplasm] + H+ [periplasm] + ATP [cytoplasm] + Coenzyme A [cytoplasm] => H+ [cytoplasm] + Diphosphate [cytoplasm] + Palmitoyl-CoA (n-C16:0CoA) [cytoplasm] + AMP [cytoplasm]
   Genes: G_KOQ44838__46__1 [KOQ44838.1] or G_KOQ46630__46__1 [KOQ46630.1] or G_KOQ44679__46__1 [KOQ44679.1] or G_KOQ37349__46__1 [KOQ37349.1] or G_KOQ38883__46__1 [KOQ38883.1] or G_KOQ37308__46__1 [KOQ37308.1] or G_KOQ40846__46__1 [KOQ40846.1] or G_KOQ35301__46__1 [KOQ35301.1] or G_KOQ36941__46__1 [KOQ36941.1] or G_KOQ41173__46__1 [KOQ41173.1] or G_KOQ45007__46__1 [KOQ45007.1] or G_KOQ38904__46__1 [KOQ38904.1] or G_KOQ42198__46__1 [KOQ42198.1] or G_KOQ42198__46__1 [KOQ42198.1] or G_KOQ42020__46__1 [KOQ42020.1] or G_KOQ41790__46__1 [KOQ41790.1] or G_KOQ46211__46__1 [KOQ46211.1]

27. Fatty-acid-CoA thioesterase (hexadecanoate), EC 3.1.2.22, 3.1.2.2
   Palmitoyl-CoA (n-C16:0CoA) + H2O => H+ + Hexadecanoate (n-C16:0) + Coenzyme A  (cytoplasm)
   Genes: G_KOQ43934__46__1 [KOQ43934.1]

28. Acyl-[acyl-carrier-protein] synthetase  (n-C16:0), EC 6.2.1.20
   ATP + Hexadecanoate (n-C16:0) + Acyl carrier protein => Diphosphate + AMP + Palmitoyl-ACP (n-C16:0ACP)  (cytoplasm)
   Genes: G_KOQ44111__46__1 [KOQ44111.1]

29. 3-oxoacyl-[acyl-carrier-protein] synthase (n-C18:0), EC 2.3.1.41
   H+ + Malonyl-[acyl-carrier protein] + Palmitoyl-ACP (n-C16:0ACP) => 3-Oxooctadecanoyl-[acyl-carrier protein] + CO2 + Acyl carrier protein  (cytoplasm)
   Genes: G_KOQ39642__46__1 [KOQ39642.1] or G_KOQ39639__46__1 [KOQ39639.1] or G_KOQ47117__46__1 [KOQ47117.1]

30. 3-oxoacyl-[acyl-carrier-protein] reductase (n-C18:0), EC 1.1.1.100
   H+ + Nicotinamide adenine dinucleotide phosphate - reduced + 3-Oxooctadecanoyl-[acyl-carrier protein] <=> (R)-3-Hydroxyoctadecanoyl-[acyl-carrier protein] + Nicotinamide adenine dinucleotide phosphate  (cytoplasm)
   Genes: G_KOQ44110__46__1 [KOQ44110.1] or G_KOQ39641__46__1 [KOQ39641.1]

31. 3-hydroxyacyl-[acyl-carrier-protein] dehydratase (n-C18:0), EC 4.2.1.61, 4.2.1.-, 2.3.1.-
   (R)-3-Hydroxyoctadecanoyl-[acyl-carrier protein] => Trans-octadec-2-enoyl-[acyl-carrier protein] + H2O  (cytoplasm)
   Genes: G_KOQ35973__46__1 [KOQ35973.1]

32. Enoyl-[acyl-carrier-protein] reductase (NADH) (n-C18:0), EC 1.3.1.9
   H+ + Trans-octadec-2-enoyl-[acyl-carrier protein] + Nicotinamide adenine dinucleotide - reduced => Nicotinamide adenine dinucleotide + Octadecanoyl-ACP (n-C18:0ACP)  (cytoplasm)
   Genes: G_KOQ46912__46__1 [KOQ46912.1] or G_KOQ39902__46__1 [KOQ39902.1] or G_KOQ42591__46__1 [KOQ42591.1]

33. Enoyl-[acyl-carrier-protein] reductase (NADPH) (n-C18:0), EC 1.3.1.10
   H+ + Trans-octadec-2-enoyl-[acyl-carrier protein] + Nicotinamide adenine dinucleotide phosphate - reduced => Nicotinamide adenine dinucleotide phosphate + Octadecanoyl-ACP (n-C18:0ACP)  (cytoplasm)
   Genes: G_KOQ44757__46__1 [KOQ44757.1] or G_KOQ42592__46__1 [KOQ42592.1]

34. Acyl-[acyl-carrier-protein] synthetase (n-C14:0), EC 6.2.1.20
   ATP + Tetradecanoate (n-C14:0) + Acyl carrier protein => Diphosphate + AMP + Myristoyl-ACP (n-C14:0ACP)  (cytoplasm)
   Genes: G_KOQ44111__46__1 [KOQ44111.1]

35. 3-oxoacyl-[acyl-carrier-protein] synthase (n-C16:0), EC 2.3.1.86
   H+ + Malonyl-[acyl-carrier protein] + Myristoyl-ACP (n-C14:0ACP) => 3-Oxohexadecanoyl-[acyl-carrier protein] + CO2 + Acyl carrier protein  (cytoplasm)
   Genes: G_KOQ44112__46__1 [KOQ44112.1]

36. 3-oxoacyl-[acyl-carrier-protein] reductase (n-C16:0), EC 2.3.1.86, 2.3.1.-, 2.3.1.85, 1.1.1.100
   H+ + Nicotinamide adenine dinucleotide phosphate - reduced + 3-Oxohexadecanoyl-[acyl-carrier protein] <=> Nicotinamide adenine dinucleotide phosphate + R-3-hydroxypalmitoyl-[acyl-carrier protein]  (cytoplasm)
   Genes: G_KOQ44110__46__1 [KOQ44110.1]

37. 3-hydroxyacyl-[acyl-carrier-protein] dehydratase (n-C16:0), EC 2.3.1.85, 2.3.1.86, 4.2.1.61, 4.2.1.59, 2.3.1.-
   R-3-hydroxypalmitoyl-[acyl-carrier protein] => Trans-Hexadec-2-enoyl-[acyl-carrier protein] + H2O  (cytoplasm)
   Genes: G_KOQ39640__46__1 [KOQ39640.1] or G_KOQ35973__46__1 [KOQ35973.1]

38. Enoyl-[acyl-carrier-protein] reductase (NADPH) (n-C16:0), EC 1.3.1.10
   H+ + Trans-Hexadec-2-enoyl-[acyl-carrier protein] + Nicotinamide adenine dinucleotide phosphate - reduced => Nicotinamide adenine dinucleotide phosphate + Palmitoyl-ACP (n-C16:0ACP)  (cytoplasm)
   Genes: G_KOQ42591__46__1 [KOQ42591.1]

39. Enoyl-[acyl-carrier-protein] reductase (NADH) (n-C16:0), EC 1.3.1.9
   H+ + Trans-Hexadec-2-enoyl-[acyl-carrier protein] + Nicotinamide adenine dinucleotide - reduced => Nicotinamide adenine dinucleotide + Palmitoyl-ACP (n-C16:0ACP)  (cytoplasm)
   Genes: G_KOQ46912__46__1 [KOQ46912.1] or G_KOQ39902__46__1 [KOQ39902.1] or G_KOQ42591__46__1 [KOQ42591.1]

40. Acyl-[acyl-carrier-protein] synthetase  (n-C14:1), EC 6.2.1.20
   ATP + Tetradecenoate (n-C14:1) + Acyl carrier protein => Cis-tetradec-7-enoyl-[acyl-carrier protein] (n-C14:1) + Diphosphate + AMP  (cytoplasm)
   Genes: G_KOQ44111__46__1 [KOQ44111.1]

41. 3-oxoacyl-[acyl-carrier-protein] synthase (n-C16:1), EC 2.3.1.41
   H+ + Cis-tetradec-7-enoyl-[acyl-carrier protein] (n-C14:1) + Malonyl-[acyl-carrier protein] => 3-oxo-cis-palm-9-eoyl-[acyl-carrier protein] + CO2 + Acyl carrier protein  (cytoplasm)
   Genes: G_KOQ39642__46__1 [KOQ39642.1] or G_KOQ39639__46__1 [KOQ39639.1] or G_KOQ47117__46__1 [KOQ47117.1]

42. 3-oxoacyl-[acyl-carrier-protein] reductase (n-C16:1), EC 1.1.1.100
   H+ + 3-oxo-cis-palm-9-eoyl-[acyl-carrier protein] + Nicotinamide adenine dinucleotide phosphate - reduced => (R)-3-hydroxy-cis-palm-9-eoyl-[acyl-carrier protein] + Nicotinamide adenine dinucleotide phosphate  (cytoplasm)
   Genes: G_KOQ44110__46__1 [KOQ44110.1] or G_KOQ39641__46__1 [KOQ39641.1]

43. 3-hydroxyacyl-[acyl-carrier-protein] dehydratase (n-C16:1), EC 4.2.1.61
   (R)-3-hydroxy-cis-palm-9-eoyl-[acyl-carrier protein] => Trans-3-cis-9-palmitoleoyl-[acyl-carrier protein] + H2O  (cytoplasm)
   Genes: G_KOQ35973__46__1 [KOQ35973.1]

44. Enoyl-[acyl-carrier-protein] reductase (NADH) (n-C16:1), EC 1.3.1.9
   H+ + Trans-3-cis-9-palmitoleoyl-[acyl-carrier protein] + Nicotinamide adenine dinucleotide - reduced => Nicotinamide adenine dinucleotide + Cis-hexadec-9-enoyl-[acyl-carrier protein] (n-C16:1)  (cytoplasm)
   Genes: G_KOQ46912__46__1 [KOQ46912.1] or G_KOQ39902__46__1 [KOQ39902.1] or G_KOQ42591__46__1 [KOQ42591.1]

45. 3-oxoacyl-[acyl-carrier-protein] synthase (n-C18:1), EC 2.3.1.179
   H+ + Cis-hexadec-9-enoyl-[acyl-carrier protein] (n-C16:1) + Malonyl-[acyl-carrier protein] => 3-oxo-cis-vacc-11-enoyl-[acyl-carrier protein] + CO2 + Acyl carrier protein  (cytoplasm)
   Genes: G_KOQ44112__46__1 [KOQ44112.1]

46. 3-oxoacyl-[acyl-carrier-protein] reductase (n-C18:1), EC 1.1.1.100
   H+ + 3-oxo-cis-vacc-11-enoyl-[acyl-carrier protein] + Nicotinamide adenine dinucleotide phosphate - reduced => Nicotinamide adenine dinucleotide phosphate + (R)-3-hydroxy-cis-vacc-11-enoyl-[acyl-carrier protein]  (cytoplasm)
   Genes: G_KOQ44110__46__1 [KOQ44110.1] or G_KOQ39641__46__1 [KOQ39641.1]

47. 3-hydroxyacyl-[acyl-carrier-protein] dehydratase (n-C18:1), EC 4.2.1.61
   (R)-3-hydroxy-cis-vacc-11-enoyl-[acyl-carrier protein] => Trans-3-cis-11-vacceoyl-[acyl-carrier protein] + H2O  (cytoplasm)
   Genes: G_KOQ35973__46__1 [KOQ35973.1]

48. Enoyl-[acyl-carrier-protein] reductase (NADH) (n-C18:1), EC 1.3.1.9
   H+ + Trans-3-cis-11-vacceoyl-[acyl-carrier protein] + Nicotinamide adenine dinucleotide - reduced => Nicotinamide adenine dinucleotide + Cis-octadec-11-enoyl-[acyl-carrier protein] (n-C18:1)  (cytoplasm)
   Genes: G_KOQ46912__46__1 [KOQ46912.1] or G_KOQ39902__46__1 [KOQ39902.1] or G_KOQ42591__46__1 [KOQ42591.1]

49. Enoyl-[acyl-carrier-protein] reductase (NADPH) (n-C18:1), EC 1.3.1.10
   H+ + Trans-3-cis-11-vacceoyl-[acyl-carrier protein] + Nicotinamide adenine dinucleotide phosphate - reduced => Nicotinamide adenine dinucleotide phosphate + Cis-octadec-11-enoyl-[acyl-carrier protein] (n-C18:1)  (cytoplasm)
   Genes: G_KOQ42591__46__1 [KOQ42591.1]

50. Acyl-[acyl-carrier-protein] synthetase  (n-C16:1)
   Hexadecenoate (n-C16:1) + ATP + Acyl carrier protein => Cis-hexadec-9-enoyl-[acyl-carrier protein] (n-C16:1) + Diphosphate + AMP  (cytoplasm)
   Genes: G_KOQ44111__46__1 [KOQ44111.1]

51. Acyl-[acyl-carrier-protein] synthetase  (n-C18:1)
   Octadecenoate (n-C18:1) + ATP + Acyl carrier protein => Diphosphate + Cis-octadec-11-enoyl-[acyl-carrier protein] (n-C18:1) + AMP  (cytoplasm)
   Genes: G_KOQ44111__46__1 [KOQ44111.1]

52. Acyl-[acyl-carrier-protein] synthetase  (n-C10:0), EC 6.2.1.20
   Decanoate (n-C10:0) + ATP + Acyl carrier protein => Diphosphate + Decanoyl-ACP (n-C10:0ACP) + AMP  (cytoplasm)
   Genes: G_KOQ40048__46__1 [KOQ40048.1]

53. 3-oxoacyl-[acyl-carrier-protein] synthase (n-C12:0), EC 2.3.1.86
   H+ + Decanoyl-ACP (n-C10:0ACP) + Malonyl-[acyl-carrier protein] => 3-Oxododecanoyl-[acyl-carrier protein] + CO2 + Acyl carrier protein  (cytoplasm)
   Genes: G_KOQ44112__46__1 [KOQ44112.1]

54. 3-oxoacyl-[acyl-carrier-protein] reductase (n-C12:0), EC 2.3.1.86, 2.3.1.-, 2.3.1.85, 1.1.1.100
   H+ + Nicotinamide adenine dinucleotide phosphate - reduced + 3-Oxododecanoyl-[acyl-carrier protein] <=> Nicotinamide adenine dinucleotide phosphate + (R)-3-Hydroxydodecanoyl-[acyl-carrier protein]  (cytoplasm)
   Genes: G_KOQ44110__46__1 [KOQ44110.1]

55. 3-hydroxyacyl-[acyl-carrier-protein] dehydratase (n-C12:0), EC 2.3.1.85, 4.2.1.58, 4.2.1.60, 2.3.1.86, 4.2.1.61, 4.2.1.59, 2.3.1.-
   (R)-3-Hydroxydodecanoyl-[acyl-carrier protein] => H2O + Trans-Dodec-2-enoyl-[acyl-carrier protein]  (cytoplasm)
   Genes: G_KOQ35973__46__1 [KOQ35973.1]

56. Enoyl-[acyl-carrier-protein] reductase (NADPH) (n-C12:0), EC 2.3.1.86
   H+ + Trans-Dodec-2-enoyl-[acyl-carrier protein] + Nicotinamide adenine dinucleotide phosphate - reduced => Nicotinamide adenine dinucleotide phosphate + Dodecanoyl-ACP (n-C12:0ACP)  (cytoplasm)
   Genes: G_KOQ42591__46__1 [KOQ42591.1]

57. 3-oxoacyl-[acyl-carrier-protein] synthase (n-C14:0), EC 2.3.1.86
   H+ + Dodecanoyl-ACP (n-C12:0ACP) + Malonyl-[acyl-carrier protein] => 3-Oxotetradecanoyl-[acyl-carrier protein] + CO2 + Acyl carrier protein  (cytoplasm)
   Genes: G_KOQ44112__46__1 [KOQ44112.1]

58. 3-oxoacyl-[acyl-carrier-protein] reductase (n-C14:0), EC 2.3.1.86, 2.3.1.-, 2.3.1.85, 1.1.1.100
   H+ + Nicotinamide adenine dinucleotide phosphate - reduced + 3-Oxotetradecanoyl-[acyl-carrier protein] <=> Nicotinamide adenine dinucleotide phosphate + (R)-3-Hydroxytetradecanoyl-[acyl-carrier protein]  (cytoplasm)
   Genes: G_KOQ44110__46__1 [KOQ44110.1]

59. 3-hydroxyacyl-[acyl-carrier-protein] dehydratase (n-C14:0), EC 2.3.1.85, 2.3.1.86, 4.2.1.61, 4.2.1.59, 2.3.1.-
   (R)-3-Hydroxytetradecanoyl-[acyl-carrier protein] => H2O + Trans-Tetradec-2-enoyl-[acyl-carrier protein]  (cytoplasm)
   Genes: G_KOQ39640__46__1 [KOQ39640.1] or G_KOQ35973__46__1 [KOQ35973.1]

60. Enoyl-[acyl-carrier-protein] reductase (NADH) (n-C14:0), EC 2.3.1.-
   H+ + Trans-Tetradec-2-enoyl-[acyl-carrier protein] + Nicotinamide adenine dinucleotide - reduced => Nicotinamide adenine dinucleotide + Myristoyl-ACP (n-C14:0ACP)  (cytoplasm)
   Genes: G_KOQ42591__46__1 [KOQ42591.1]

61. Enoyl-[acyl-carrier-protein] reductase (NADPH) (n-C14:0), EC 2.3.1.86
   H+ + Trans-Tetradec-2-enoyl-[acyl-carrier protein] + Nicotinamide adenine dinucleotide phosphate - reduced => Nicotinamide adenine dinucleotide phosphate + Myristoyl-ACP (n-C14:0ACP)  (cytoplasm)
   Genes: G_KOQ42591__46__1 [KOQ42591.1]

62. Acyl-[acyl-carrier-protein] synthetase  (n-C8:0), EC 6.2.1.
   Octanoate (n-C8:0) + ATP + Acyl carrier protein => Diphosphate + Octanoyl-ACP (n-C8:0ACP) + AMP  (cytoplasm)
   Genes: G_KOQ44111__46__1 [KOQ44111.1] and G_KOQ38715__46__1 [KOQ38715.1]

63. 3-oxoacyl-[acyl-carrier-protein] synthase (n-C10:0), EC 2.3.1.86
   H+ + Octanoyl-ACP (n-C8:0ACP) + Malonyl-[acyl-carrier protein] => 3-Oxodecanoyl-[acyl-carrier protein] + CO2 + Acyl carrier protein  (cytoplasm)
   Genes: G_KOQ44112__46__1 [KOQ44112.1]

64. 3-oxoacyl-[acyl-carrier-protein] reductase (n-C10:0), EC 2.3.1.86, 2.3.1.-, 2.3.1.85, 1.1.1.100
   H+ + 3-Oxodecanoyl-[acyl-carrier protein] + Nicotinamide adenine dinucleotide phosphate - reduced <=> Nicotinamide adenine dinucleotide phosphate + (R)-3-Hydroxydecanoyl-[acyl-carrier protein]  (cytoplasm)
   Genes: G_KOQ44110__46__1 [KOQ44110.1] or G_KOQ39641__46__1 [KOQ39641.1]

65. 3-hydroxyacyl-[acyl-carrier-protein] dehydratase (n-C10:0), EC 2.3.1.85, 4.2.1.58, 4.2.1.60, 2.3.1.86, 4.2.1.61, 4.2.1.59, 2.3.1.-
   (R)-3-Hydroxydecanoyl-[acyl-carrier protein] => Trans-Dec-2-enoyl-[acyl-carrier protein] + H2O  (cytoplasm)
   Genes: G_KOQ39640__46__1 [KOQ39640.1] or G_KOQ35973__46__1 [KOQ35973.1]

66. Enoyl-[acyl-carrier-protein] reductase (NADPH) (n-C10:0), EC 2.3.1.86
   H+ + Trans-Dec-2-enoyl-[acyl-carrier protein] + Nicotinamide adenine dinucleotide phosphate - reduced => Nicotinamide adenine dinucleotide phosphate + Decanoyl-ACP (n-C10:0ACP)  (cytoplasm)
   Genes: G_KOQ42591__46__1 [KOQ42591.1]

67. Enoyl-[acyl-carrier-protein] reductase (NADH) (n-C10:0), EC 2.3.1.-
   H+ + Trans-Dec-2-enoyl-[acyl-carrier protein] + Nicotinamide adenine dinucleotide - reduced => Nicotinamide adenine dinucleotide + Decanoyl-ACP (n-C10:0ACP)  (cytoplasm)
   Genes: G_KOQ42591__46__1 [KOQ42591.1]

68. Acyl-[acyl-carrier-protein] synthetase  (n-C18:0), EC 6.2.1.20
   Octadecanoate (n-C18:0) + ATP + Acyl carrier protein => Diphosphate + Octadecanoyl-ACP (n-C18:0ACP) + AMP  (cytoplasm)
   Genes: G_KOQ44111__46__1 [KOQ44111.1]

69. Acyl-[acyl-carrier-protein] synthetase  (n-C12:0), EC 6.2.1.
   ATP + Dodecanoate (n-C12:0) + Acyl carrier protein => Diphosphate + Dodecanoyl-ACP (n-C12:0ACP) + AMP  (cytoplasm)
   Genes: G_KOQ44111__46__1 [KOQ44111.1]

70. Enoyl-[acyl-carrier-protein] reductase (NADH) (n-C12:0), EC 2.3.1.-
   H+ + Trans-Dodec-2-enoyl-[acyl-carrier protein] + Nicotinamide adenine dinucleotide - reduced => Nicotinamide adenine dinucleotide + Dodecanoyl-ACP (n-C12:0ACP)  (cytoplasm)
   Genes: G_KOQ42591__46__1 [KOQ42591.1]

71. Enoyl-[acyl-carrier-protein] reductase (NADPH) (n-C16:1), EC 1.3.1.10
   H+ + Trans-3-cis-9-palmitoleoyl-[acyl-carrier protein] + Nicotinamide adenine dinucleotide phosphate - reduced => Cis-hexadec-9-enoyl-[acyl-carrier protein] (n-C16:1) + Nicotinamide adenine dinucleotide phosphate  (cytoplasm)
   Genes: G_KOQ42591__46__1 [KOQ42591.1]

72. Fatty-acid-CoA ligase (octadecanoate transport via vectoral Co-A coupling)
   H+ [periplasm] + ATP [cytoplasm] + Octadecanoate (n-C18:0) [periplasm] + Coenzyme A [cytoplasm] => H+ [cytoplasm] + Diphosphate [cytoplasm] + Stearoyl-CoA (n-C18:0CoA) [cytoplasm] + AMP [cytoplasm]
   Genes: G_KOQ44838__46__1 [KOQ44838.1] or G_KOQ46630__46__1 [KOQ46630.1] or G_KOQ44679__46__1 [KOQ44679.1] or G_KOQ37349__46__1 [KOQ37349.1] or G_KOQ38883__46__1 [KOQ38883.1] or G_KOQ37308__46__1 [KOQ37308.1] or G_KOQ40846__46__1 [KOQ40846.1] or G_KOQ35301__46__1 [KOQ35301.1] or G_KOQ36941__46__1 [KOQ36941.1] or G_KOQ41173__46__1 [KOQ41173.1] or G_KOQ45007__46__1 [KOQ45007.1] or G_KOQ38904__46__1 [KOQ38904.1] or G_KOQ42198__46__1 [KOQ42198.1] or G_KOQ42198__46__1 [KOQ42198.1] or G_KOQ42020__46__1 [KOQ42020.1] or G_KOQ41790__46__1 [KOQ41790.1] or G_KOQ46211__46__1 [KOQ46211.1]

73. Fatty-acid-CoA thioesterase (octadecanoate), EC 3.1.2.2
   H2O + Stearoyl-CoA (n-C18:0CoA) => H+ + Octadecanoate (n-C18:0) + Coenzyme A  (cytoplasm)
   Genes: G_KOQ44397__46__1 [KOQ44397.1]

74. Undecaprenyl-diphosphatase
   Undecaprenyl diphosphate + H2O => H+ + Phosphate + Undecaprenyl phosphate  (cytoplasm)
   Genes: G_KOQ41427__46__1 [KOQ41427.1] or G_KOQ44309__46__1 [KOQ44309.1]

75. Undecaprenyl-diphosphatase (periplasm)
   Undecaprenyl diphosphate + H2O => H+ + Undecaprenyl phosphate + Phosphate  (periplasm)
   Genes: G_KOQ41427__46__1 [KOQ41427.1] or G_KOQ44309__46__1 [KOQ44309.1]

76. Fatty-acid-CoA ligase (octanoate transport via vectoral Co-A coupling)
   H+ [periplasm] + ATP [cytoplasm] + Octanoate (n-C8:0) [periplasm] + Coenzyme A [cytoplasm] => H+ [cytoplasm] + Octanoyl-CoA (n-C8:0CoA) [cytoplasm] + Diphosphate [cytoplasm] + AMP [cytoplasm]
   Genes: G_KOQ42020__46__1 [KOQ42020.1] or G_KOQ38904__46__1 [KOQ38904.1]

77. Fatty-acid-CoA ligase (hexanoate transport via vectoral Co-A coupling)
   H+ [periplasm] + ATP [cytoplasm] + Hexanoate (n-C6:0) [periplasm] + Coenzyme A [cytoplasm] => H+ [cytoplasm] + Diphosphate [cytoplasm] + Hexanoyl-CoA (n-C6:0CoA) [cytoplasm] + AMP [cytoplasm]
   Genes: G_KOQ42020__46__1 [KOQ42020.1] or G_KOQ38904__46__1 [KOQ38904.1]

78. Fatty-acid-CoA ligase (decanoate transport via vectoral Co-A coupling)
   H+ [periplasm] + ATP [cytoplasm] + Coenzyme A [cytoplasm] + Decanoate (n-C10:0) [periplasm] => H+ [cytoplasm] + Diphosphate [cytoplasm] + Decanoyl-CoA (n-C10:0CoA) [cytoplasm] + AMP [cytoplasm]
   Genes: G_KOQ42020__46__1 [KOQ42020.1] or G_KOQ38904__46__1 [KOQ38904.1]

79. Fatty-acid-CoA thioesterase (decanoate), EC 3.1.2.2
   H2O + Decanoyl-CoA (n-C10:0CoA) => Decanoate (n-C10:0) + H+ + Coenzyme A  (cytoplasm)
   Genes: G_KOQ38253__46__1 [KOQ38253.1]

80. Fatty-acid-CoA ligase (dodecanoate transport via vectoral Co-A coupling)
   H+ [periplasm] + ATP [cytoplasm] + Dodecanoate (n-C12:0) [periplasm] + Coenzyme A [cytoplasm] => H+ [cytoplasm] + Dodecanoyl-CoA (n-C12:0CoA) [cytoplasm] + Diphosphate [cytoplasm] + AMP [cytoplasm]
   Genes: G_KOQ42020__46__1 [KOQ42020.1] or G_KOQ38904__46__1 [KOQ38904.1]

81. Fatty-acid-CoA thioesterase (dodecanoate), EC 3.1.2.2
   Dodecanoyl-CoA (n-C12:0CoA) + H2O => H+ + Dodecanoate (n-C12:0) + Coenzyme A  (cytoplasm)

82. D-alanine-D-alanine ligase (reversible), EC 6.3.2.4
   ATP + 2 D-Alanine <=> H+ + ADP + Phosphate + D-Alanyl-D-alanine  (cytoplasm)
   Genes: G_KOQ44629__46__1 [KOQ44629.1]

83. Fatty-acid-CoA ligase (octadecenoate transport via vectoral Co-A coupling)
   Octadecenoate (n-C18:1) [periplasm] + H+ [periplasm] + ATP [cytoplasm] + Coenzyme A [cytoplasm] => H+ [cytoplasm] + Octadecenoyl-CoA (n-C18:1CoA) [cytoplasm] + Diphosphate [cytoplasm] + AMP [cytoplasm]
   Genes: G_KOQ42020__46__1 [KOQ42020.1] or G_KOQ38904__46__1 [KOQ38904.1]

84. Fatty-acid-CoA ligase (tetradecenoate transport via vectoral Co-A coupling)
   H+ [periplasm] + ATP [cytoplasm] + Tetradecenoate (n-C14:1) [periplasm] + Coenzyme A [cytoplasm] => H+ [cytoplasm] + Tetradecenoyl-CoA (n-C14:1CoA) [cytoplasm] + Diphosphate [cytoplasm] + AMP [cytoplasm]
   Genes: G_KOQ42020__46__1 [KOQ42020.1] or G_KOQ38904__46__1 [KOQ38904.1]

85. Fatty-acid-CoA ligase (hexadecenoate transport via vectoral Co-A coupling)
   H+ [periplasm] + ATP [cytoplasm] + Coenzyme A [cytoplasm] + Hexadecenoate (n-C16:1) [periplasm] => H+ [cytoplasm] + Hexadecenoyl-CoA (n-C16:1CoA) [cytoplasm] + Diphosphate [cytoplasm] + AMP [cytoplasm]
   Genes: G_KOQ42020__46__1 [KOQ42020.1] or G_KOQ38904__46__1 [KOQ38904.1]

86. Fatty-acid-CoA thioesterase (hexadecenoate)
   Hexadecenoyl-CoA (n-C16:1CoA) + H2O => H+ + Hexadecenoate (n-C16:1) + Coenzyme A  (cytoplasm)
   Genes: G_KOQ43934__46__1 [KOQ43934.1]

87. 3-oxoacyl-[acyl-carrier-protein] synthase (n-C12:1), EC 2.3.1.41
   H+ + Malonyl-[acyl-carrier protein] + Cis-dec-3-enoyl-[acyl-carrier protein] (n-C10:1) => 3-oxo-cis-dodec-5-enoyl-[acyl-carrier protein] + CO2 + Acyl carrier protein  (cytoplasm)
   Genes: G_KOQ39642__46__1 [KOQ39642.1] or G_KOQ39639__46__1 [KOQ39639.1] or G_KOQ47117__46__1 [KOQ47117.1]

88. 3-oxoacyl-[acyl-carrier-protein] reductase (n-C12:1), EC 1.1.1.100
   3-oxo-cis-dodec-5-enoyl-[acyl-carrier protein] + H+ + Nicotinamide adenine dinucleotide phosphate - reduced => Nicotinamide adenine dinucleotide phosphate + (R)-3-hydroxy-cis-dodec-5-enoyl-[acyl-carrier protein]  (cytoplasm)
   Genes: G_KOQ44110__46__1 [KOQ44110.1] or G_KOQ39641__46__1 [KOQ39641.1]

89. 3-hydroxyacyl-[acyl-carrier-protein] dehydratase (n-C12:1), EC 4.2.1.61
   (R)-3-hydroxy-cis-dodec-5-enoyl-[acyl-carrier protein] => Trans-3-cis-5-dodecenoyl-[acyl-carrier protein] + H2O  (cytoplasm)
   Genes: G_KOQ35973__46__1 [KOQ35973.1]

90. Enoyl-[acyl-carrier-protein] reductase (NADPH) (n-C12:1), EC 1.3.1.10
   H+ + Trans-3-cis-5-dodecenoyl-[acyl-carrier protein] + Nicotinamide adenine dinucleotide phosphate - reduced => Nicotinamide adenine dinucleotide phosphate + Cis-dodec-5-enoyl-[acyl-carrier protein] (n-C12:1)  (cytoplasm)
   Genes: G_KOQ42591__46__1 [KOQ42591.1]

91. 3-oxoacyl-[acyl-carrier-protein] synthase (n-C14:1), EC 2.3.1.41
   H+ + Cis-dodec-5-enoyl-[acyl-carrier protein] (n-C12:1) + Malonyl-[acyl-carrier protein] => CO2 + 3-oxo-cis-myristol-7-eoyl-[acyl-carrier protein] + Acyl carrier protein  (cytoplasm)
   Genes: G_KOQ39642__46__1 [KOQ39642.1] or G_KOQ39639__46__1 [KOQ39639.1] or G_KOQ47117__46__1 [KOQ47117.1]

92. 3-oxoacyl-[acyl-carrier-protein] reductase (n-C14:1), EC 1.1.1.100
   H+ + Nicotinamide adenine dinucleotide phosphate - reduced + 3-oxo-cis-myristol-7-eoyl-[acyl-carrier protein] => Nicotinamide adenine dinucleotide phosphate + (R)-3-hydroxy-cis-myristol-7-eoyl-[acyl-carrier protein]  (cytoplasm)
   Genes: G_KOQ44110__46__1 [KOQ44110.1] or G_KOQ39641__46__1 [KOQ39641.1]

93. 3-hydroxyacyl-[acyl-carrier-protein] dehydratase (n-C14:1), EC 4.2.1.61
   (R)-3-hydroxy-cis-myristol-7-eoyl-[acyl-carrier protein] => Trans-3-cis-7-myristoleoyl-[acyl-carrier protein] + H2O  (cytoplasm)
   Genes: G_KOQ35973__46__1 [KOQ35973.1]

94. Enoyl-[acyl-carrier-protein] reductase (NADPH) (n-C14:1), EC 1.3.1.10
   H+ + Trans-3-cis-7-myristoleoyl-[acyl-carrier protein] + Nicotinamide adenine dinucleotide phosphate - reduced => Cis-tetradec-7-enoyl-[acyl-carrier protein] (n-C14:1) + Nicotinamide adenine dinucleotide phosphate  (cytoplasm)
   Genes: G_KOQ42591__46__1 [KOQ42591.1]

95. Enoyl-[acyl-carrier-protein] reductase (NADH) (n-C14:1), EC 1.3.1.9
   H+ + Trans-3-cis-7-myristoleoyl-[acyl-carrier protein] + Nicotinamide adenine dinucleotide - reduced => Nicotinamide adenine dinucleotide + Cis-tetradec-7-enoyl-[acyl-carrier protein] (n-C14:1)  (cytoplasm)
   Genes: G_KOQ46912__46__1 [KOQ46912.1] or G_KOQ39902__46__1 [KOQ39902.1] or G_KOQ42591__46__1 [KOQ42591.1]

96. Enoyl-[acyl-carrier-protein] reductase (NADH) (n-C12:1), EC 1.3.1.9
   H+ + Trans-3-cis-5-dodecenoyl-[acyl-carrier protein] + Nicotinamide adenine dinucleotide - reduced => Nicotinamide adenine dinucleotide + Cis-dodec-5-enoyl-[acyl-carrier protein] (n-C12:1)  (cytoplasm)
   Genes: G_KOQ46912__46__1 [KOQ46912.1] or G_KOQ39902__46__1 [KOQ39902.1] or G_KOQ42591__46__1 [KOQ42591.1]

97. 3-oxoacyl-[acyl-carrier-protein] reductase (n-C4:0), EC 1.1.1.100
   H+ + Acetoacetyl-ACP + Nicotinamide adenine dinucleotide phosphate - reduced <=> Nicotinamide adenine dinucleotide phosphate + (3R)-3-Hydroxyacyl-[acyl-carrier protein]  (cytoplasm)
   Genes: G_KOQ44110__46__1 [KOQ44110.1] or G_KOQ39641__46__1 [KOQ39641.1]

98. 3-hydroxyacyl-[acyl-carrier-protein] dehydratase (n-C4:0), EC 4.2.1.58
   (3R)-3-Hydroxyacyl-[acyl-carrier protein] => H2O + But-2-enoyl-[acyl-carrier protein]  (cytoplasm)
   Genes: G_KOQ35973__46__1 [KOQ35973.1]

99. Enoyl-[acyl-carrier-protein] reductase (NADPH) (n-C4:0), EC 2.3.1.86
   H+ + Nicotinamide adenine dinucleotide phosphate - reduced + But-2-enoyl-[acyl-carrier protein] => Butyryl-ACP (n-C4:0ACP) + Nicotinamide adenine dinucleotide phosphate  (cytoplasm)
   Genes: G_KOQ42591__46__1 [KOQ42591.1]

100. 3-oxoacyl-[acyl-carrier-protein] synthase (n-C6:0), EC 2.3.1.86
   H+ + Butyryl-ACP (n-C4:0ACP) + Malonyl-[acyl-carrier protein] => 3-Oxohexanoyl-[acyl-carrier protein] + CO2 + Acyl carrier protein  (cytoplasm)
   Genes: G_KOQ44112__46__1 [KOQ44112.1]

101. 3-oxoacyl-[acyl-carrier-protein] reductase (n-C6:0), EC 2.3.1.86, 2.3.1.-, 2.3.1.85, 1.1.1.100
   3-Oxohexanoyl-[acyl-carrier protein] + H+ + Nicotinamide adenine dinucleotide phosphate - reduced <=> Nicotinamide adenine dinucleotide phosphate + (R)-3-Hydroxyhexanoyl-[acyl-carrier protein]  (cytoplasm)
   Genes: G_KOQ44110__46__1 [KOQ44110.1] or G_KOQ39641__46__1 [KOQ39641.1]

102. 3-hydroxyacyl-[acyl-carrier-protein] dehydratase (n-C6:0), EC 2.3.1.85, 4.2.1.58, 2.3.1.86, 4.2.1.59, 2.3.1.-
   (R)-3-Hydroxyhexanoyl-[acyl-carrier protein] => Trans-Hex-2-enoyl-[acyl-carrier protein] + H2O  (cytoplasm)
   Genes: G_KOQ39640__46__1 [KOQ39640.1] or G_KOQ35973__46__1 [KOQ35973.1]

103. Enoyl-[acyl-carrier-protein] reductase (NADPH) (n-C6:0), EC 2.3.1.86
   H+ + Trans-Hex-2-enoyl-[acyl-carrier protein] + Nicotinamide adenine dinucleotide phosphate - reduced => Hexanoyl-ACP (n-C6:0ACP) + Nicotinamide adenine dinucleotide phosphate  (cytoplasm)
   Genes: G_KOQ42591__46__1 [KOQ42591.1]

104. 3-oxoacyl-[acyl-carrier-protein] synthase (n-C8:0), EC 2.3.1.86
   H+ + Hexanoyl-ACP (n-C6:0ACP) + Malonyl-[acyl-carrier protein] => CO2 + 3-Oxooctanoyl-[acyl-carrier protein] + Acyl carrier protein  (cytoplasm)
   Genes: G_KOQ44112__46__1 [KOQ44112.1]

105. 3-oxoacyl-[acyl-carrier-protein] reductase (n-C8:0), EC 2.3.1.86, 2.3.1.-, 2.3.1.85, 1.1.1.100
   H+ + Nicotinamide adenine dinucleotide phosphate - reduced + 3-Oxooctanoyl-[acyl-carrier protein] <=> (R)-3-Hydroxyoctanoyl-[acyl-carrier protein] + Nicotinamide adenine dinucleotide phosphate  (cytoplasm)
   Genes: G_KOQ44110__46__1 [KOQ44110.1] or G_KOQ39641__46__1 [KOQ39641.1]

106. 3-hydroxyacyl-[acyl-carrier-protein] dehydratase (n-C8:0), EC 2.3.1.85, 4.2.1.58, 2.3.1.86, 4.2.1.61, 4.2.1.59, 2.3.1.-
   (R)-3-Hydroxyoctanoyl-[acyl-carrier protein] => Trans-Oct-2-enoyl-[acyl-carrier protein] + H2O  (cytoplasm)
   Genes: G_KOQ35973__46__1 [KOQ35973.1]

107. Enoyl-[acyl-carrier-protein] reductase (NADPH) (n-C8:0), EC 2.3.1.86
   H+ + Trans-Oct-2-enoyl-[acyl-carrier protein] + Nicotinamide adenine dinucleotide phosphate - reduced => Nicotinamide adenine dinucleotide phosphate + Octanoyl-ACP (n-C8:0ACP)  (cytoplasm)
   Genes: G_KOQ42591__46__1 [KOQ42591.1]

108. Enoyl-[acyl-carrier-protein] reductase (NADH) (n-C8:0), EC 2.3.1.-
   H+ + Trans-Oct-2-enoyl-[acyl-carrier protein] + Nicotinamide adenine dinucleotide - reduced => Nicotinamide adenine dinucleotide + Octanoyl-ACP (n-C8:0ACP)  (cytoplasm)
   Genes: G_KOQ42591__46__1 [KOQ42591.1]

109. Enoyl-[acyl-carrier-protein] reductase (NADH) (n-C6:0), EC 2.3.1.-
   H+ + Trans-Hex-2-enoyl-[acyl-carrier protein] + Nicotinamide adenine dinucleotide - reduced => Hexanoyl-ACP (n-C6:0ACP) + Nicotinamide adenine dinucleotide  (cytoplasm)
   Genes: G_KOQ42591__46__1 [KOQ42591.1]

110. Enoyl-[acyl-carrier-protein] reductase (NADH) (n-C4:0), EC 2.3.1.-
   H+ + But-2-enoyl-[acyl-carrier protein] + Nicotinamide adenine dinucleotide - reduced => Nicotinamide adenine dinucleotide + Butyryl-ACP (n-C4:0ACP)  (cytoplasm)
   Genes: G_KOQ42591__46__1 [KOQ42591.1]

111. ?-D-xyloside xylohydrolase
   Isoprimeverose + H2O => D-Glucose + D-Xylose  (cytoplasm)
   Genes: G_KOQ44841__46__1 [KOQ44841.1]

112. Glucose-1-phosphate thymidylyltransferase, EC 2.7.7.24
   H+ + DTTP + D-Glucose 1-phosphate => Diphosphate + DTDPglucose  (cytoplasm)
   Genes: G_KOQ44416__46__1 [KOQ44416.1]

113. DTDP-4-dehydrorhamnose reductase, EC 1.1.1.133
   H+ + Nicotinamide adenine dinucleotide phosphate - reduced + DTDP-4-dehydro-6-deoxy-L-mannose => Nicotinamide adenine dinucleotide phosphate + DTDP-L-rhamnose  (cytoplasm)
   Genes: G_KOQ40626__46__1 [KOQ40626.1]

Subsystem: Cell Envelope Biosynthesis